One subsystem of Gut microbiome atlas model msp_0385, a genome-scale metabolic model of [Ruminococcaceae] bacterium D16 / Clostridiales bacterium Choco116 (metagenomic species pangenome msp_0385): 11 reactions.
The model file names no subsystems; reactions are grouped by the subsystem or pathway that their identifiers have in BiGG, VMH, KEGG or MetaCyc, so a group may be only a fragment of its pathway.

reaction | equation | compartment | EC | gene rule | PMID
(R,R)-Tartrate hydro-lyase | Tartrate => H2O + Oxaloacetate | cytosol | 4.2.1.32, 4.2.1.81 | - | -
4-Hydroxy-2-oxoglutarate glyoxylate-lyase | 4-Hydroxy-2-oxoglutarate => Pyruvate + Glyoxalate | cytosol | 4.1.3.16, 4.1.1.3, 4.1.2.14 | - | -
Glycolate:NADP+ oxidoreductase | NADPH + Glyoxalate + H+ => NADP + Glycolate | cytosol | 1.1.1.79, 1.1.1.26 | - | -
(S)-2-Hydroxy-acid:oxygen 2-oxidoreductase | O2 + Glycolate => H2O2 + Glyoxalate | cytosol | 1.1.3.15 | - | -
Glycolate:NAD+ oxidoreductase | NADH + Glyoxalate + H+ => NAD + Glycolate | cytosol | 1.1.1.26, 1.1.1.29 | - | -
Formate:NAD+ oxidoreductase | NAD + Formate => NADH + CO2 | cytosol | 1.2.1.2 | - | -
glycine synthase | NAD + Glycine + Tetrahydrofolate <=> NADH + CO2 + NH3 + 5-10-Methylenetetrahydrofolate | cytosol | 2.1.2.10 | - | -
glycolaldehyde:NAD+ oxidoreductase | H2O + NAD + Glycolaldehyde => NADH + 2 H+ + Glycolate | cytosol | 1.2.1.21 | - | -
2-Phosphoglycolate phosphohydrolase | H2O + 2-Phosphoglycolate => Phosphate + H+ + Glycolate | cytosol | 3.1.3.18 | - | -
(R)-Glycerate:NAD+ oxidoreductase | NADH + H+ + Tartronate semialdehyde => NAD + Glycerate | cytosol | 1.1.1.60 | - | -
(R)-Glycerate:NADP+ oxidoreductase | NADPH + H+ + Tartronate semialdehyde => NADP + Glycerate | cytosol | 1.1.1.60 | - | -

Subsystem: Glyoxylate and dicarboxylate metabolism